Retinol metabolism in an organism or community that the file does not name
Subsystem of BOFsensitivity_HTf1 (jdtibochab/sensitivityAnalysis), a genome-scale metabolic model of an organism or community that the file does not name. It holds 16 reactions and 5 genes.

1. beta-carotene 15,15'-monooxygenase (CAROMO), EC 1.14.99.36
   beta-Carotene + O2 => 2 all-trans-Retinal  (chloroplast)
   Genes: maker_Scaffold_1880-augustus-gene-0.14
   KEGG R00032

2. retinol:NAD oxidoreductase (TRETINOLOR1), EC 1.1.1.105
   H+ + NADH + all-trans-Retinal <=> NAD+ + all-trans-Retinol  (chloroplast)
   Genes: maker_Scaffold_363-augustus-gene-0.155
   KEGG R02124
   Note: No references. Undercharacterized gene association. Gene matches with C. variabilis and C. subellipsoidea. Reaction is localized to the chloroplast based on subcellular prediction methods. Reaction from C. reinhardtii.

3. acetyl-CoA:retinol O-acyltransferase (RETINOLACACT), EC 2.3.1.76
   Acetyl-CoA + all-trans-Retinol => CoA + all-trans-Retinyl acetate  (chloroplast)
   Genes: GL433877.1.5
   KEGG R02366
   Note: No references. Gene match with C. variabilis. Reaction is localized to the chloroplast based on homology model. Reaction from C. reinhardtii.

4. all-trans-retinyl ester isomerohydrolase (acetate-utilizing) (RETACIH), EC 3.1.1.64
   H2O + all-trans-Retinyl acetate => Acetate + H+ + 11-cis-Retinol  (chloroplast)
   Genes: maker_Scaffold_1880-augustus-gene-0.14
   KEGG R08388
   Note: No references. Gene matches with C. variabilis, C. subellipsoidea, and C. reinhardtii. Reaction is localized to the chloroplast based on homology model. Reaction from C. reinhardtii.

5. 11-cis-retinol:NAD oxidoreductase (CRETINOLOR1), EC 1.1.1.315
   H+ + NADH + 11-cis-Retinal <=> NAD+ + 11-cis-Retinol  (chloroplast)
   Genes: genemark_Scaffold_501-abinit-gene-0.25
   KEGG R03048
   Note: No references. Undercharacterized gene association. Gene matches with C. variabilis and C. subellipsoidea. Reaction is localized to the chloroplast based on subcellular prediction methods. Reaction from C. reinhardtii.

6. palmitoyl-CoA:retinol O-acyltransferase (cis-retinol) (CRETINOLPMTACT), EC 2.3.1.76
   Palmitoyl-CoA (n-C16:0CoA) + 11-cis-Retinol => CoA + 11-cis-Retinyl palmitate  (chloroplast)
   Genes: GL433877.1.5
   KEGG R08381
   Note: No references. Gene match with C. variabilis. Reaction is localized to the chloroplast based on homology model. Reaction from C. reinhardtii.

7. retinol saturase (RETINOLSAT), EC 1.3.99.23
   H+ + NADPH + all-trans-Retinol => NADP+ + all-trans-13,14-Dihydroretinol  (chloroplast)
   Genes: maker_Scaffold_1201-augustus-gene-0.49
   KEGG R07163
   Note: No references. Gene match with C. variabilis and C. reinhardtii. Reaction is localized to the chloroplast based on subcellular prediction and homology model. Reaction from C. reinhardtii.

8. palmitoyl-CoA:retinol O-acyltransferase (trans-retinol) (TRETINOLPMTACT), EC 2.3.1.76
   Palmitoyl-CoA (n-C16:0CoA) + all-trans-Retinol => CoA + all-trans-Retinyl palmitate  (chloroplast)
   Genes: GL433877.1.5
   KEGG R02124
   Note: No references. Gene match with C. variabilis. Reaction is localized to the chloroplast based on homology model. Reaction from C. reinhardtii.

9. all-trans-retinyl ester isomerohydrolase (palmitate-utilizing) (RETPALMIH), EC 3.1.1.64
   H2O + all-trans-Retinyl palmitate => H+ + Hexadecanoate (n-C16:0) + 11-cis-Retinol  (chloroplast)
   Genes: maker_Scaffold_1880-augustus-gene-0.14
   KEGG R08388
   Note: No references. Gene matches with C. variabilis, C. subellipsoidea, and C. reinhardtii. Reaction is localized to the chloroplast based on homology model. Reaction from C. reinhardtii.

10. retinol:NADP oxidoreductase (TRETINOLOR2), EC 1.1.1.105
   H+ + NADPH + all-trans-Retinal => NADP+ + all-trans-Retinol  (chloroplast)
   Genes: maker_Scaffold_363-augustus-gene-0.155
   KEGG R02124
   Note: No references. Undercharacterized gene association. Gene matches with C. variabilis and C. subellipsoidea. Reaction is localized to the chloroplast based on subcellular prediction methods. Reaction from C. reinhardtii. Closed in the default model.

11. 11-cis-retinol:NADP oxidoreductase (CRETINOLOR2), EC 1.1.1.315
   H+ + NADPH + 11-cis-Retinal => NADP+ + 11-cis-Retinol  (chloroplast)
   Genes: genemark_Scaffold_501-abinit-gene-0.25
   KEGG R08380
   Note: No references. Undercharacterized gene association. Gene matches with C. variabilis and C. subellipsoidea. Reaction is localized to the chloroplast based on subcellular prediction methods. Reaction from C. reinhardtii. Closed in the default model.

12. rhodopsin retinyltransferase (spontaneous) (RHODOPSINRT)
   11-cis-Retinal => Rhodopsin  (chloroplast)
   KEGG R02904
   Note: No references. No gene match. Incomplete reaction (non-enzymatic), and is assumed to be localized to the chloroplast based on neighboring reactions. Reaction from C. reinhardtii.

13. rhodopsin photoisomerase (spontaneous, light-requiring) (RHODOPSINI)
   Rhodopsin + 1.6 Photon (451 to 526 nm, blue/green) => Bathorhodopsin  (chloroplast)
   KEGG R02905
   Note: No references. No gene match. Reaction is expected to be spontaneous, and is assumed to be localized to the chloroplast based on neighboring reactions. Reaction from C. reinhardtii.

14. bathorhodopsin isomerase (spontaneous) (BATHORHODOPSINI)
   Bathorhodopsin => Lumirhodopsin  (chloroplast)
   KEGG R05041
   Note: No references. No gene match. Reaction is expected to be spontaneous, and is assumed to be localized to the chloroplast based on neighboring reactions. Reaction from C. reinhardtii.

15. lumirhodopsin isomerase (spontaneous) (LUMIRHODOPSINI)
   Lumirhodopsin => Metarhodopsin  (chloroplast)
   KEGG R06194
   Note: No references. No gene match. Reaction is expected to be spontaneous, and is assumed to be localized to the chloroplast based on neighboring reactions. Reaction from C. reinhardtii.

16. metarhodopsin hydrolase (spontaneous) (METARHODOPSINH)
   Metarhodopsin => all-trans-Retinal  (chloroplast)
   KEGG R02127
   Note: No references. No gene match. Incomplete reaction (non-enzymatic), and is assumed to be localized to the chloroplast based on neighboring reactions. Reaction from C. reinhardtii.